# Cardiolipin Biosynthesis CL(a-13:0/i-13:0/i-13:0/a-13:0)[rac] (PW448316)

Organism: Mus musculus
Category: Metabolic
Propagated by homology from PW387098

## Description
Cardiolipin (CL) is an important component of the inner mitochondrial membrane where it constitutes about 20% of the total lipid composition. It is essential for the optimal function of numerous enzymes that are involved in mitochondrial energy metabolism (Wikipedia). Cardiolipin biosynthesis occurs mainly in the mitochondria, but there also exists an alternative synthesis route for CDP-diacylglycerol that takes place in the endoplasmic reticulum. This second route may supplement this pathway. All membrane-localized enzymes are coloured dark green in the image. First, dihydroxyacetone phosphate (or glycerone phosphate) from glycolysis is used by the cytosolic enzyme glycerol-3-phosphate dehydrogenase [NAD(+)] to synthesize sn-glycerol 3-phosphate. Second, the mitochondrial outer membrane enzyme glycerol-3-phosphate acyltransferase esterifies an acyl-group to the sn-1 position of sn-glycerol 3-phosphate to form 1-acyl-sn-glycerol 3-phosphate (lysophosphatidic acid or LPA). Third, the enzyme 1-acyl-sn-glycerol-3-phosphate acyltransferase converts LPA into phosphatidic acid (PA or 1,2-diacyl-sn-glycerol 3-phosphate) by esterifying an acyl-group to the sn-2 position of the glycerol backbone. PA is then transferred to the inner mitochondrial membrane to continue cardiolipin synthesis. Fourth, magnesium-dependent phosphatidate cytidylyltransferase catalyzes the conversion of PA into CDP-diacylglycerol. Fifth, CDP-diacylglycerol--glycerol-3-phosphate 3-phosphatidyltransferase synthesizes phosphatidylglycerophosphate (PGP). Sixth, phosphatidylglycerophosphatase and protein-tyrosine phosphatase dephosphorylates PGP to form phosphatidylglycerol (PG). Last, cardiolipin synthase catalyzes the synthesis of cardiolipin by transferring a phosphatidyl group from a second CDP-diacylglycerol to PG. It requires a divalent metal cation cofactor.

## Reactions among these elements
1. Dihydroxyacetone phosphate + NADH => Glycerol 3-phosphate + NAD; catalysed by Glycerol-3-phosphate dehydrogenase [NAD(+)], cytoplasmic (Gpd1)
2. Anteisotridecanoyl-CoA + Glycerol 3-phosphate => Coenzyme A + LysoPA(a-13:0/0:0); catalysed by Glycerol-3-phosphate acyltransferase
3. LysoPA(a-13:0/0:0) + Isotridecanoyl-CoA => PA(a-13:0/i-13:0) + Coenzyme A; catalysed by 1-Acyl-sn-glycerol-3-phosphate acyltransferase epsilon
4. Cytidine triphosphate + PA(a-13:0/i-13:0) => Pyrophosphate + CDP-DG(a-13:0/i-13:0); catalysed by Phosphatidate cytidylyltransferase 2
5. CDP-DG(a-13:0/i-13:0) + Glycerol 3-phosphate => PGP(a-13:0/i-13:0) + Cytidine monophosphate; catalysed by CDP-diacylglycerol--glycerol-3-phosphate 3-phosphatidyltransferase, mitochondrial

## Proteins
Glycerol-3-phosphate dehydrogenase [NAD(+)], cytoplasmic (Gpd1, P13707); Glycerol-3-phosphate dehydrogenase [NAD(+)], cytoplasmic (Gpd1, Q5DTS5); 1-Acyl-sn-glycerol-3-phosphate acyltransferase epsilon (Agpat5, Q9D1E8); 1-acyl-sn-glycerol-3-phosphate acyltransferase epsilon (Agpat5, Q8CGN6); Phosphatidate cytidylyltransferase 2 (Cds2, Q99L43); Phosphatidate cytidylyltransferase 2 (Cds2, Q6NSU1); CDP-diacylglycerol--glycerol-3-phosphate 3-phosphatidyltransferase, mitochondrial (Pgs1, Q8BHF7); CDP-diacylglycerol--glycerol-3-phosphate 3-phosphatidyltransferase, mitochondrial (Pgs1, Q8R4R7); Phosphatidylglycerophosphatase and protein-tyrosine phosphatase 1 (Ptpmt1, Q66GT5); Phosphatidylglycerophosphatase and protein-tyrosine phosphatase 1 (Ptpmt1, Q9D622); Glycerol-3-phosphate acyltransferase; Cardiolipin synthase

## Genes in the diagram
Gpam, Crls1

## Metabolites
Anteisotridecanoyl-CoA; CDP-DG(a-13:0/i-13:0); CDP-DG(i-13:0/a-13:0); Coenzyme A; Cytidine monophosphate; Cytidine triphosphate; Dihydroxyacetone phosphate; Glycerol 3-phosphate; Hydrogen Ion; Isotridecanoyl-CoA; LysoPA(a-13:0/0:0); NAD; NADH; PA(a-13:0/i-13:0); PG(16:0/16:0); PGP(a-13:0/i-13:0); Phosphate; Pyrophosphate; Water